One subsystem of KBase model GCF_000016745.1, a genome-scale metabolic model of Geotalea uraniireducens Rf4: 3 reactions and 3 genes.
The model file names no subsystems; reactions are grouped by the subsystem or pathway that their identifiers have in BiGG, VMH, KEGG or MetaCyc, so a group may be only a fragment of its pathway.

1. L-lactate reversible transport via proton symport
   H+ [extracellular space] + L-Lactate [extracellular space] ⇌ H+ [cytosol] + L-Lactate [cytosol]
   Genes: GURA_RS22545 and GURA_RS22820

2. phosphate transport in/out via three Na+ symporter, EC 2.A.58.-.-
   Phosphate [extracellular space] + 3 Na+ [extracellular space] ⇌ Phosphate [cytosol] + 3 Na+ [cytosol]
   Genes: GURA_RS10840

3. calcium transport in/out via proton antiporter, EC 2.A.19.-.-
   Ca2+ [extracellular space] + H+ [cytosol] → Ca2+ [cytosol] + H+ [extracellular space]

Genes: GURA_RS22545, GURA_RS22820, GURA_RS10840

Subsystem: Transport, extracellular